O-glycan degradation in Escherichia coli O104 H4 str 01 09591
Subsystem of AGORA2 Escherichia coli O104 H4 str 01 09591, a genome-scale metabolic model of Escherichia coli O104 H4 str 01 09591, version 2.01. It holds 4 reactions and 2 genes.

1. GD1b synthase
   CMP-N-acetyl-beta-neuraminate(2-) + ganglioside GM1 <=> CMP + GD1b + H+  (cytosol)
   Genes: WP_000347235.1 or HUSEC41_RS02225

2. GD2 synthase
   N-Acetyl-D-galactosaminyl-1,4-beta-N-acetylneuraminyl-2,3-alpha-D- galactosyl-1,4-beta-D-glucosylceramide + CMP-N-acetyl-beta-neuraminate(2-) <=> CMP + GD2 + H+  (cytosol)
   Genes: WP_000347235.1 or HUSEC41_RS02225

3. GQ1 synthase
   CMP-N-acetyl-beta-neuraminate(2-) + GT1a <=> CMP + GQ1 + H+  (cytosol)
   Genes: WP_000347235.1 or HUSEC41_RS02225

4. GT1b synthase
   CMP-N-acetyl-beta-neuraminate(2-) + N-acetylneuraminosyl-D-galactosyl-N-acetyl-D-galactosaminyl-(N-acetylneuraminosyl)-D-galactosyl-D-glucosylceramide dianion <=> CMP + GT1b + H+  (cytosol)
   Genes: WP_000347235.1 or HUSEC41_RS02225